Path2Models BMID000000142719: Porphyrin and chlorophyll metabolism
Organism: Pleurocapsa sp. PCC 7327
65 reactions and 54 genes.
The model assigns no subsystems; reactions are grouped by the KEGG pathway of their KEGG reaction, so a group may be only a fragment of its pathway. Arrows are two-way because the pipeline did not curate directions.

- H(+) + NADH(2-) + biliverdin(2-) <=> bilirubin(2-) + NAD(+) in the intracellular. Bilirubin:NAD+ oxidoreductase (EC 1.3.1.24), encoded by Ple7327_4594.
- H(+) + biliverdin(2-) + NADPH <=> NADP(+) + bilirubin(2-) in the intracellular. Bilirubin:NADP+ oxidoreductase (EC 1.3.1.24), encoded by Ple7327_4594.
- 2 H2O + NADP(+) + divinyl protochlorophyllide a <=> H(+) + dioxygen + NADPH + 131-oxo-magnesium-protoporphyrin IX 13-monomethyl ester in the intracellular. magnesium-protoporphyrin-IX 13-monomethyl ester,NADPH:oxygen oxidoreductase (hydroxylating) (EC 1.14.13.81), encoded by Ple7327_2340 or Ple7327_3805.
- 2 H2O + NADP(+) + 131-oxo-magnesium-protoporphyrin IX 13-monomethyl ester <=> H(+) + dioxygen + NADPH + 131-hydroxy-magnesium-protoporphyrin IX 13-monomethyl ester in the intracellular. magnesium-protoporphyrin-IX 13-monomethyl ester,NADPH:oxygen oxidoreductase (hydroxylating) (EC 1.14.13.81), encoded by Ple7327_2340 or Ple7327_3805.
- H2O + NADP(+) + 131-hydroxy-magnesium-protoporphyrin IX 13-monomethyl ester <=> H(+) + dioxygen + NADPH + magnesium-protoporphyrin IX 13-monomethyl ester in the intracellular. magnesium-protoporphyrin-IX 13-monomethyl ester,NADPH:oxygen oxidoreductase (hydroxylating) (EC 1.14.13.81), encoded by Ple7327_2340 or Ple7327_3805.
- S-adenosyl-L-homocysteine + magnesium-protoporphyrin IX 13-monomethyl ester <=> S-adenosyl-L-methionine + Mg-protoporphyrin in the intracellular. S-adenosyl-L-methionine:magnesium-protoporphyrin-IX O-methyltransferase (EC 2.1.1.11), encoded by Ple7327_2625.
- 2 CO(2) + 2 5'-deoxyadenosine + protoporphyrinogen(2-) + 2 L-methionine zwitterion <=> 2 S-adenosyl-L-methionine + coproporphyrinogen III(4-) in the intracellular. coproporphyrinogen-III:S-adenosyl-L-methionine oxidoreductase(decarboxylating) (EC 1.3.99.22), encoded by Ple7327_3802 or Ple7327_4216 or Ple7327_1028 or Ple7327_3804.
- H(+) + 2 S-adenosyl-L-homocysteine + dihydrosirohydrochlorin <=> 2 S-adenosyl-L-methionine + uroporphyrinogen III(8-) in the intracellular. S-adenosyl-L-methionine:uroporphyrin-III C-methyltransferase (EC 2.1.1.107), encoded by Ple7327_1703 or Ple7327_3598 or Ple7327_4636.
- H(+) + S-adenosyl-L-homocysteine + cobalt-factor III <=> S-adenosyl-L-methionine + cobalt-sirohydrochlorin in the intracellular. S-adenosyl-L-methionine:cobalt-factor-II C20-methyltransferase (EC 2.1.1.151), encoded by Ple7327_2113.
- S-adenosyl-L-homocysteine + cobalt-precorrin 4 <=> S-adenosyl-L-methionine + cobalt-precorrin 3 in the intracellular. R05809 (EC 2.1.1.131), encoded by Ple7327_1951.
- H(+) + S-adenosyl-L-homocysteine + cobalt-precorrin 5 <=> S-adenosyl-L-methionine + cobalt-precorrin 4 in the intracellular. cobalt-precorrin-4 methyltransferase (EC 2.1.1.133), encoded by Ple7327_0895.
- H(+) + S-adenosyl-L-homocysteine + cobalt-precorrin-8X <=> S-adenosyl-L-methionine + cobalt-precorrin-7 in the intracellular. S-adenosyl-L-methionine:precorrin-7 C15-methyltransferase (C-12-decarboxylating) (EC 2.1.1.196), encoded by Ple7327_2211.
- H(+) + precorrin-3A(7-) + S-adenosyl-L-homocysteine <=> S-adenosyl-L-methionine + dihydrosirohydrochlorin in the intracellular. S-adenosyl-L-methionine:precorrin-4 C20-methyltransferase (EC 2.1.1.130), encoded by Ple7327_2113.
- 2 H(+) + precorrin-4(8-) + S-adenosyl-L-homocysteine <=> precorrin-3B(7-) + S-adenosyl-L-methionine in the intracellular. S-adenosyl-L-methionine:precorrin-3B C17-methyltransferase (EC 2.1.1.131), encoded by Ple7327_1951.
- H(+) + precorrin-5(8-) + S-adenosyl-L-homocysteine <=> precorrin-4(8-) + S-adenosyl-L-methionine in the intracellular. S-adenosyl-L-methionine:precorrin-4 C11 methyltransferase (EC 2.1.1.133), encoded by Ple7327_0895.
- 2 H(+) + CO(2) + precorrin-8X(7-) + 2 S-adenosyl-L-homocysteine <=> 2 S-adenosyl-L-methionine + precorrin-6B in the intracellular. S-Adenosyl-L-methionine:1-precorrin-6Y C5,15-methyltransferase (C-12-decarboxylating) (EC 2.1.1.132), encoded by Ple7327_1119.
- 2 H(+) + S-adenosyl-L-homocysteine + cobalt-precorrin-6A <=> S-adenosyl-L-methionine + Cobalt-precorrin 5B in the intracellular. S-adenosyl-L-methionine:cobalt-precorrin-5B (C1)-methyltransferase (EC 2.1.1.195), encoded by Ple7327_3655.
- H(+) + acetaldehyde + Cobalt-precorrin 5B <=> 2 H(+) + H2O + cobalt-precorrin 5 in the intracellular. cobalt-precorrin 5A acylhydrolase (EC 3.7.1.12), encoded by Ple7327_1951.
- H(+) + H(+) + precorrin-6A + NADPH <=> NADP(+) + precorrin-6B in the intracellular. precorrin-6Y:NADP+ oxidoreductase (EC 1.3.1.54), encoded by Ple7327_2089.
- H(+) + NADPH + divinyl protochlorophyllide a <=> Divinyl chlorophyllide a + NADP(+) in the intracellular. chlorophyllide-a:NADP+ 7,8-oxidoreductase (EC 1.3.1.33), encoded by Ple7327_2034.
- H(+) + NADPH + monovinyl protochlorophyllide a <=> NADP(+) + chlorophyllide a in the intracellular. Chlorophyllide-a:NADP+ 7,8-oxidoreductase (EC 1.3.1.33), encoded by Ple7327_2034 or Ple7327_2234 or Ple7327_3088 or Ple7327_3089.
- H(+) + diphosphate(3-) + chlorophyll a <=> H(+) + chlorophyllide a + Phytyl diphosphate in the intracellular. chlorophyllide-a:phytyl-diphosphate phytyltransferase (EC 2.5.1.62, 3.1.1.14), encoded by Ple7327_0041.
- reduced ferredoxin + 2 ATP + chlorophyllide a <=> oxidized ferredoxin + 2 ADP + 2 phosphate + monovinyl protochlorophyllide a in the intracellular. ATP-dependent ferredoxin:protochlorophyllide-a 7,8-oxidoreductase (EC 1.3.7.7), encoded by Ple7327_2234 or Ple7327_3088 or Ple7327_3089 or Ple7327_2034.
- reduced ferredoxin + 15,16-dihydrobiliverdin <=> oxidized ferredoxin + (3Z)-Phycoerythrobilin in the intracellular. (3Z)-phycoerythrobilin:ferredoxin oxidoreductase (EC 1.3.7.3), encoded by Ple7327_0115.
- reduced ferredoxin + biliverdin(2-) <=> oxidized ferredoxin + 15,16-dihydrobiliverdin in the intracellular. 15,16-dihydrobiliverdin:ferredoxin oxidoreductase (EC 1.3.7.2), encoded by Ple7327_0114.
- reduced ferredoxin + biliverdin(2-) <=> oxidized ferredoxin + (3Z)-Phycocyanobilin in the intracellular. (3Z)-phycocyanobilin:ferredoxin oxidoreductase (EC 1.3.7.5), encoded by Ple7327_1788.
- H2O + chlorophyll a <=> H(+) + phytol + chlorophyllide a in the intracellular. chlorophyll chlorophyllidohydrolase (EC 3.1.1.14), encoded by Ple7327_0041.
- H(+) + phytol + chlorophyllide b <=> chlorophyll b + H2O in the intracellular. chlorophyll chlorophyllidohydrolase (EC 3.1.1.14), encoded by Ple7327_0041.
- H(+) + chlorophyll b + diphosphate(3-) <=> H(+) + Phytyl diphosphate + chlorophyllide b in the intracellular. chlorophyllide-b:phytyl-diphosphate phytyltransferase (EC 2.5.1.-, 2.5.1.62), encoded by Ple7327_0041.
- H(+) + NADPH + L-glutamyl-tRNA(Glu) <=> (S)-4-amino-5-oxopentanoic acid zwitterion + NADP(+) + tRNA(Glu) in the intracellular. L-glutamate-semialdehyde: NADP+ oxidoreductase(L-glutamyl-tRNA(Glu)-forming) (EC 1.2.1.70), encoded by Ple7327_2388.
- 5-aminolevulinate <=> (S)-4-amino-5-oxopentanoic acid zwitterion in the intracellular. (S)-4-Amino-5-oxopentanoate 4,5-aminomutase (EC 5.4.3.8), encoded by Ple7327_2141.
- H(+) + cobalt-precorrin-6A + NADPH <=> NADP(+) + cobalt-dihydro-precorrin 6 in the intracellular. R05812 (EC 1.3.1.54), encoded by Ple7327_2089.
- 3 H(+) + H(+) + Geranylgeranyl diphosphate + 3 NADPH + Bacteriochlorophyllide a <=> diphosphate(3-) + bacteriochlorophyll a + 3 NADP(+) in the intracellular. R09058, encoded by Ple7327_0041 or Ple7327_3206.
- 3 H(+) + Bacteriochlorophyllide b + Geranylgeranyl diphosphate + 3 NADPH <=> diphosphate(3-) + 3 NADP(+) + Bacterio-chlorophyll b in the intracellular. R09057, encoded by Ple7327_0041 or Ple7327_3206.
- H2O + heme b + Farnesyl diphosphate <=> diphosphate(3-) + ferroheme o in the intracellular. protoheme IX farnesyltransferase (EC 2.5.1.-), encoded by Ple7327_1596.
- ferroheme o <=> heme a in the intracellular. R07412, encoded by Ple7327_1597.
- ATP + L-glutamate + tRNA(Glu) <=> diphosphate(3-) + AMP + L-glutamyl-tRNA(Glu) in the intracellular. L-glutamate:tRNA(Glu) ligase (AMP-forming) (EC 6.1.1.17, 6.1.1.24), encoded by Ple7327_1818.
- H(+) + GTP + adenosylcobinamide phosphate(1-) <=> diphosphate(3-) + adenosylcobinamide-GDP in the intracellular. R05222 (EC 2.7.7.62), encoded by Ple7327_2463.
- H(+) + GMP(3-) + adenosylcobalamin <=> adenosylcobinamide-GDP + alpha-ribazole in the intracellular. R05223 (EC 2.7.8.26), encoded by Ple7327_3383.
- H(+) + cobalt-sirohydrochlorin <=> Co(2+) + sirohydrochlorin in the intracellular. sirohydrochlorin cobalt-lyase (EC 4.99.1.3), encoded by Ple7327_2570.
- H2O + ATP + Co(2+) + hydrogenobyrinate a,c-diamide <=> 3 H(+) + ADP + phosphate + cob(II)yrinic acid a,c diamide(4-) in the intracellular. hydrogenobyrinic-acid-a,c-diamide:cobalt cobalt-ligase (ADP-forming) (EC 6.6.1.2), encoded by Ple7327_1755.
- 2 H(+) + 2 ADP + 2 L-glutamate + 2 phosphate + cob(II)yrinic acid a,c diamide(4-) <=> cob(II)yrinate(6-) + 2 H2O + 2 ATP + 2 L-glutamine zwitterion in the intracellular. cobyrinate:L-glutamine amido-ligase (ADP-forming) (EC 6.3.5.11), encoded by Ple7327_0087.
- cob(II)yrinate(6-) <=> cobalt-precorrin-8X in the intracellular. R05814 (EC 5.4.1.2), encoded by Ple7327_0785 or Ple7327_1118.
- 2 H2O + 2 ATP + 2 L-glutamine zwitterion + hydrogenobyrinate <=> 2 H(+) + 2 ADP + 2 L-glutamate + 2 phosphate + hydrogenobyrinate a,c-diamide in the intracellular. R05224 (EC 6.3.5.9), encoded by Ple7327_0087.
- 4 H(+) + 4 ADP + adenosylcobyrate + 4 L-glutamate + 4 phosphate <=> adenosylcob(III)yrinate a,c-diamide + 4 H2O + 4 ATP + 4 L-glutamine zwitterion in the intracellular. R05225 (EC 6.3.5.10), encoded by Ple7327_4440.
- H(+) + ATP + Cob(I)yrinate a,c diamide <=> adenosylcob(III)yrinate a,c-diamide + triphosphate(4-) in the intracellular. ATP:cob(I)yrinic acid-a,c-diamide Cobeta-adenosyltransferase (EC 2.5.1.17), encoded by Ple7327_3268.
- H(+) + cob(I)inamide + ATP <=> triphosphate(4-) + adenosylcobinamide in the intracellular. ATP:cobinamide Cobeta-adenosyltransferase (EC 2.5.1.17), encoded by Ple7327_3268.
- H(+) + ADP + adenosylcobinamide phosphate(1-) <=> ATP + adenosylcobinamide in the intracellular. R05221 (EC 2.7.1.156), encoded by Ple7327_2463.
- H(+) + GTP + adenosylcobinamide <=> H(+) + GDP(2-) + adenosylcobinamide phosphate(1-) in the intracellular. R06558 (EC 2.7.1.156), encoded by Ple7327_2463.
- H(+) + ADP + adenosylcobinamide phosphate(1-) + phosphate <=> (R)-1-ammoniopropan-2-yl phosphate(1-) + ATP + adenosylcobyrate in the intracellular. adenosylcobyric acid:(R)-1-aminopropan-2-yl phosphate ligase (EC 6.3.1.10), encoded by Ple7327_2674.
- H(+) + adenosylcobinamide + ADP + phosphate <=> (2R)-2-hydroxypropylammonium + ATP + adenosylcobyrate in the intracellular. adenosylcobyric acid:(R)-1-aminopropan-2-ol ligase (ADP-forming) (EC 6.3.1.10), encoded by Ple7327_2674.
- H2O + adenosylcobinamide <=> (2R)-2-hydroxypropylammonium + adenosylcobyrate in the intracellular. adenosylcobinamide amidohydrolase (EC 3.5.1.90), encoded by Ple7327_2674.
- 4 H(+) + uroporphyrinogen III(8-) <=> 4 CO(2) + coproporphyrinogen III(4-) in the intracellular. Uroporphyrinogen-III carboxy-lyase (EC 4.1.1.37), encoded by Ple7327_4343.
- 2 H(+) + dioxygen + coproporphyrinogen III(4-) <=> 2 CO(2) + 2 H2O + protoporphyrinogen(2-) in the intracellular. Coproporphyrinogen:oxygen oxidoreductase(decarboxylating) (EC 1.3.3.3), encoded by Ple7327_1028 or Ple7327_3804 or Ple7327_3802 or Ple7327_4216.
- 4 H(+) + uroporphyrinogen I <=> 4 CO(2) + coproporphyrinogen I in the intracellular. Uroporphyrinogen I carboxy-lyase (EC 4.1.1.37), encoded by Ple7327_4343.
- H2O + uroporphyrinogen III(8-) <=> preuroporphyrinogen(8-) in the intracellular. Hydroxymethylbilane hydro-lyase(cyclizing) (EC 4.2.1.75), encoded by Ple7327_3598.
- H2O + 4 porphobilinogen(1-) <=> 4 NH4(+) + preuroporphyrinogen(8-) in the intracellular. porphobilinogen:(4-[2-carboxyethyl]-3-[carboxymethyl]pyrrol-2-yl)methyltransferase (hydrolysing) (EC 2.5.1.61, 4.2.1.24, 4.3.1.8), encoded by Ple7327_4350.
- H2O + ATP + Mg(2+) + Protoporphyrin <=> 3 H(+) + ADP + phosphate + Mg-protoporphyrin in the intracellular. Magnesium-protoporphyrin IX chelatase (EC 6.6.1.1), encoded by Ple7327_0281 or Ple7327_1178 or Ple7327_3379 or Ple7327_3418.
- H2O + an oxidized electron acceptor + magnesium-protoporphyrin IX 13-monomethyl ester <=> AH2 + 131-hydroxy-magnesium-protoporphyrin IX 13-monomethyl ester in the intracellular. R06268, encoded by Ple7327_2340 or Ple7327_3805.
- AH2 + 131-oxo-magnesium-protoporphyrin IX 13-monomethyl ester <=> an oxidized electron acceptor + 131-hydroxy-magnesium-protoporphyrin IX 13-monomethyl ester in the intracellular. R06269, encoded by Ple7327_2340 or Ple7327_3805.
- AH2 + divinyl protochlorophyllide a <=> an oxidized electron acceptor + 131-oxo-magnesium-protoporphyrin IX 13-monomethyl ester in the intracellular. R06270, encoded by Ple7327_2340 or Ple7327_3805.
- Fe(3+) + 3 H2O + carbon monoxide(1+) + biliverdin(2-) + FAD + globin <=> FADH2 + 3 dioxygen + hemoglobin in the intracellular. Hemoglobin:oxygen oxidoreductase (alpha-methylene-oxydizing, hydroxylating) (EC 1.14.99.3), encoded by Ple7327_3614 or Ple7327_3803.
- 2 H(+) + heme b <=> Fe(2+) + Protoporphyrin in the intracellular. protoheme ferro-lyase (protoporphyrin-forming) (EC 4.99.1.1), encoded by Ple7327_1684 or Ple7327_3297.
- H(+) + 2 H2O + porphobilinogen(1-) <=> 2 5-aminolevulinate in the intracellular. 5-aminolevulinate hydro-lyase (adding 5-aminolevulinate and cyclizing; porphobilinogen-forming) (EC 4.2.1.24), encoded by Ple7327_2988 or Ple7327_4063.
- H(+) + precorrin-8X(7-) <=> hydrogenobyrinate in the intracellular. Precorrin 8X 11,12-methylmutase (EC 5.4.1.2), encoded by Ple7327_0785 or Ple7327_1118.

Genes: Ple7327_3802, Ple7327_4216, Ple7327_1028, Ple7327_3804, Ple7327_2340, Ple7327_3805, Ple7327_4594, Ple7327_0115, Ple7327_0114, Ple7327_0041, Ple7327_1788, Ple7327_2234, Ple7327_3088, Ple7327_3089, Ple7327_2034, Ple7327_1596, Ple7327_1684, Ple7327_3297, Ple7327_2625, Ple7327_0281, Ple7327_1178, Ple7327_3379, Ple7327_3418, Ple7327_4343, Ple7327_3598, Ple7327_1703, Ple7327_4636, Ple7327_4350, Ple7327_2988, Ple7327_4063, Ple7327_2141, Ple7327_2388, Ple7327_1818, Ple7327_2570, Ple7327_2113, Ple7327_1951, Ple7327_0895, Ple7327_2089, Ple7327_2211, Ple7327_0785, Ple7327_1118, Ple7327_0087, Ple7327_1755, Ple7327_3268, Ple7327_4440, Ple7327_2463, Ple7327_3383, Ple7327_1597, Ple7327_2674, Ple7327_1119, Ple7327_3655, Ple7327_3614, Ple7327_3803, Ple7327_3206